Sulfur metabolism in Listeria monocytogenes 07PF0776
Subsystem of 1126011.4 (emmamglass/PATHGENN), a genome-scale metabolic model of Listeria monocytogenes 07PF0776. It holds 4 reactions and 6 genes.
The model file names no subsystems; reactions are grouped by the subsystem or pathway that their identifiers have in BiGG, VMH, KEGG or MetaCyc, so a group may be only a fragment of its pathway.
Gene identifiers with a prefix, such as ksd:KS2013_81, appear to be sequence matches in KEGG and can belong to other species.

1. thiosulfate:cyanide sulfurtranserase, EC 2.8.1.1
   HCN + H2S2O3 <-> Thiocyanate + Sulfite + H+  (cytosol)
   Genes: ksd:KS2013_81

2. alkanesulfonate, reduced-FMN:oxygen oxidoreductase, EC 1.14.14.5
   Alkanesulfonate + O2 + FMNH2 <-> RCHO + H2O + FMN + Sulfite  (cytosol)
   Genes: bbt:BBta_4737 or pam:PANA_1376 or lmf:LMOf2365_2321

3. 3'-Phospho-5'-Adenylyl Sulfate 3'-Phosphohydrolase, EC 3.1.3.7
   H2O + 3-phosphoadenylylsulfate -> Phosphate + APS  (cytosol)
   Genes: lmc:Lm4b_01586 or mrb:Mrub_0480

4. rxn40040_c
   5 H2O + 8 Cytochrome c3+ + H2S2O3 <-> 2 Sulfate + 11 H+ + 8 Cytochrome c2+  (cytosol)